Glycolysis / Gluconeogenesis in Ralstonia pickettii (strain 12J)
Subsystem of Path2Models BMID000000141919, a genome-scale metabolic model of Ralstonia pickettii (strain 12J). It holds 41 reactions and 72 genes.
The model assigns no subsystems; reactions are grouped by the KEGG pathway of their KEGG reaction, so a group may be only a fragment of its pathway. Arrows are two-way because the pipeline did not curate directions.

1. D-fructose-1,6-bisphosphate D-glyceraldehyde-3-phosphate-lyase (glycerone-phosphate-forming), EC 4.1.2.13
   D-fructofuranose 1,6-bisphosphate(4-) ⇌ D-glyceraldehyde 3-phosphate + glycerone phosphate  (intracellular)
   Genes: Rpic_0493 or MetaCyc_GH94_3792_MONOMER or MetaCyc_GH94_494_MONOMER
   KEGG R01068, R01070

2. D-glyceraldehyde-3-phosphate:NAD+ oxidoreductase (phosphorylating), EC 1.2.1.12, 1.2.1.13, 1.2.1.59
   H(+) + NADH(2-) + 3-phosphonato-D-glyceroyl phosphate(4-) ⇌ D-glyceraldehyde 3-phosphate + NAD(+) + phosphate  (intracellular)
   Genes: Rpic_2988 or MetaCyc_GH94_3027_MONOMER
   KEGG R01061

3. D-glyceraldehyde-3-phosphate aldose-ketose-isomerase, EC 5.3.1.1
   glycerone phosphate ⇌ D-glyceraldehyde 3-phosphate  (intracellular)
   Genes: Rpic_2216 or MetaCyc_GH94_2247_MONOMER
   KEGG R01015

4. D-glyceraldehyde-3-phosphate:NADP+ oxidoreductase (phosphorylating), EC 1.2.1.13, 1.2.1.59
   H(+) + 3-phosphonato-D-glyceroyl phosphate(4-) + NADPH ⇌ NADP(+) + D-glyceraldehyde 3-phosphate + phosphate  (intracellular)
   Genes: Rpic_2988
   KEGG R01063

5. D-glyceraldehyde-3-phosphate:ferredoxin oxidoreductase, EC 1.2.7.5, 1.2.7.6
   2 H(+) + 3-phospho-D-glycerate + 2 reduced ferredoxin ⇌ 2 oxidized ferredoxin + H2O + D-glyceraldehyde 3-phosphate  (intracellular)
   KEGG R07159

6. pyruvate:ferredoxin 2-oxidoreductase (CoA-acetylating), EC 1.2.7.-, 1.2.7.1
   H(+) + CO(2) + reduced ferredoxin + acetyl-CoA(4-) ⇌ CoA + oxidized ferredoxin + pyruvate  (intracellular)
   Genes: Rpic_1099 or Rpic_1944 or Rpic_1946 or Rpic_1947 or Rpic_4645 or Rpic_4646 or Rpic_4647
   KEGG R01196

7. pyruvate:thiamin diphosphate acetaldehydetransferase (decarboxylating), EC 1.2.4.1, 2.2.1.6, 4.1.1.1
   H(+) + H(+) + pyruvate + Thiamine diphosphate ⇌ CO(2) + 2-Hydroxyethyl-ThPP  (intracellular)
   Genes: Rpic_1947 or Rpic_4645 or Rpic_4646 or Rpic_1228 or Rpic_2227 or Rpic_2228 or Rpic_1099 or Rpic_1944 or Rpic_1946 or Rpic_4647 or MetaCyc_GH94_1971_MONOMER or MetaCyc_GH94_4708_MONOMER
   KEGG R00014

8. R03270, EC 1.2.4.1
   H(+) + [Dihydrolipoyllysine-residue acetyltransferase] S-acetyldihydrolipoyllysine + Thiamine diphosphate ⇌ 2-Hydroxyethyl-ThPP + Enzyme N6-(lipoyl)lysine  (intracellular)
   Genes: Rpic_1947 or Rpic_4645 or Rpic_4646 or Rpic_1099 or Rpic_1944 or Rpic_1946 or Rpic_4647
   KEGG R03270

9. enzyme N6-(dihydrolipoyl)lysine:NAD+ oxidoreductase, EC 1.8.1.4
   H(+) + NADH(2-) + Enzyme N6-(lipoyl)lysine ⇌ dihydrolipoylprotein + NAD(+)  (intracellular)
   Genes: Rpic_1099 or Rpic_1944 or Rpic_1097 or Rpic_1098 or Rpic_1946 or Rpic_1947 or Rpic_4645 or Rpic_4646 or Rpic_4647
   KEGG R07618

10. acetyl-CoA:enzyme N6-(dihydrolipoyl)lysine S-acetyltransferase, EC 2.3.1.12
   dihydrolipoylprotein + acetyl-CoA(4-) ⇌ CoA + [Dihydrolipoyllysine-residue acetyltransferase] S-acetyldihydrolipoyllysine  (intracellular)
   Genes: Rpic_1946 or Rpic_4647 or Rpic_1099 or Rpic_1944 or Rpic_1947 or Rpic_4645 or Rpic_4646
   KEGG R02569

11. Acetaldehyde:NAD+ oxidoreductase, EC 1.17.1.4, 1.2.1.18, 1.2.1.19, 1.2.1.21, 1.2.1.22, 1.2.1.24, 1.2.1.28, 1.2.1.3, 1.2.1.31, 1.2.1.32, 1.2.1.36, 1.2.1.39, 1.2.1.41, 1.2.1.46, 1.2.1.47, 1.2.1.48, 1.2.1.5, 1.2.1.69, 1.2.1.8, 1.5.1.12
   H2O + acetaldehyde + NAD(+) ⇌ 2 H(+) + NADH(2-) + acetate  (intracellular)
   Genes: Rpic_2498 or Rpic_2566 or MetaCyc_GH94_4509_MONOMER or MetaCyc_GH94_4564_MONOMER or MetaCyc_GH94_4681_MONOMER or MetaCyc_GH94_1356_MONOMER or MetaCyc_GH94_2534_MONOMER or MetaCyc_GH94_2603_MONOMER
   KEGG R00710

12. Acetate:CoA ligase (AMP-forming), EC 6.2.1.1
   diphosphate(3-) + AMP + acetyl-CoA(4-) ⇌ CoA + acetate + ATP  (intracellular)
   Genes: Rpic_2099 or Rpic_3974 or Rpic_4143 or Rpic_4644 or MetaCyc_GH94_4707_MONOMER or MetaCyc_GH94_2129_MONOMER
   KEGG R00235

13. Acetaldehyde:NADP+ oxidoreductase, EC 1.2.1.3, 1.2.1.4, 1.2.1.5
   H2O + NADP(+) + acetaldehyde ⇌ 2 H(+) + acetate + NADPH  (intracellular)
   Genes: Rpic_2498 or Rpic_2566 or MetaCyc_GH94_4681_MONOMER
   KEGG R00711

14. Acetate:CoA ligase (ADP-forming), EC 6.2.1.13
   CoA + acetate + ATP ⇌ acetyl-CoA(4-) + ADP + phosphate  (intracellular)
   Genes: Rpic_2099 or Rpic_3974 or Rpic_4143 or Rpic_4644 or MetaCyc_GH94_4707_MONOMER or MetaCyc_GH94_2129_MONOMER
   KEGG R00229

15. ethanol:NAD+ oxidoreductase, EC 1.1.1.1, 1.1.1.6, 1.1.1.71, 1.1.1.78
   H(+) + NADH(2-) + acetaldehyde ⇌ ethanol + NAD(+)  (intracellular)
   Genes: Rpic_0535 or Rpic_4437 or Rpic_2494 or MetaCyc_GH94_3857_MONOMER
   KEGG R00754

16. ethanol:cytochrome c oxidoreductase, EC 1.1.2.8
   2 H(+) + 2 ferrocytochrome c + acetaldehyde ⇌ 2 ferricytochrome c + ethanol  (intracellular)
   Genes: Rpic_2494 or Rpic_0535 or Rpic_4437
   KEGG R05198

17. Ethanol:NADP+ oxidoreductase, EC 1.1.1.1, 1.1.1.184, 1.1.1.191, 1.1.1.2, 1.1.1.21, 1.1.1.215, 1.1.1.263, 1.1.1.265, 1.1.1.283, 1.1.1.71, 1.1.1.72, 1.1.1.79, 1.1.1.91
   H(+) + NADPH + acetaldehyde ⇌ ethanol + NADP(+)  (intracellular)
   Genes: Rpic_0535 or Rpic_2494 or Rpic_4437
   KEGG R00746

18. ethanol:cytochrome c oxidoreductase, EC 1.1.2.7
   2 H(+) + 2 a reduced cytochrome cL + acetaldehyde ⇌ ethanol + 2 Cytochrome cL  (intracellular)
   Genes: Rpic_0535 or Rpic_2494 or Rpic_4437
   KEGG R09127

19. (S)-Lactate:NAD+ oxidoreductase, EC 1.1.1.27
   H(+) + NADH(2-) + pyruvate ⇌ (S)-lactate + NAD(+)  (intracellular)
   KEGG R00703

20. GTP:oxaloacetate carboxy-lyase (adding GTP;phosphoenolpyruvate-forming), EC 4.1.1.32
   H(+) + oxaloacetate + GTP ⇌ CO(2) + GDP(2-) + phosphoenolpyruvate  (intracellular)
   Genes: Rpic_3739 or Rpic_2572 or MetaCyc_GH94_3797_MONOMER
   KEGG R00431

21. ITP:oxaloacetate carboxy-lyase (adding ITP; phosphoenolpyruvate-forming), EC 4.1.1.32, 4.1.1.49
   H(+) + CO(2) + phosphoenolpyruvate + IDP ⇌ ITP(3-) + oxaloacetate  (intracellular)
   Genes: Rpic_3739 or Rpic_2572
   KEGG R00726

22. ATP:oxaloacetate carboxy-lyase (transphosphorylating;phosphoenolpyruvate-forming), EC 4.1.1.49
   CO(2) + ADP + phosphoenolpyruvate ⇌ ATP + oxaloacetate  (intracellular)
   Genes: Rpic_2572 or Rpic_3739
   KEGG R00341

23. ATP:pyruvate 2-O-phosphotransferase, EC 2.7.1.40
   pyruvate + ATP ⇌ H(+) + ADP + phosphoenolpyruvate  (intracellular)
   Genes: Rpic_0492 or Rpic_3482 or Rpic_1055 or Rpic_1298 or Rpic_3805 or Rpic_4390 or MetaCyc_GH94_493_MONOMER or MetaCyc_GH94_3539_MONOMER
   KEGG R00200

24. 2-phospho-D-glycerate hydro-lyase (phosphoenolpyruvate-forming), EC 4.2.1.11
   H2O + phosphoenolpyruvate ⇌ 2-phospho-D-glycerate  (intracellular)
   Genes: Rpic_0972 or MetaCyc_GH94_984_MONOMER
   KEGG R00658

25. 2-Phospho-D-glycerate 2,3-phosphomutase, EC 5.4.2.1, 5.4.2.4
   3-phospho-D-glycerate ⇌ 2-phospho-D-glycerate  (intracellular)
   Genes: Rpic_0209 or Rpic_0374 or Rpic_2170 or MetaCyc_GH94_4776_MONOMER or MetaCyc_GH94_375_MONOMER or MetaCyc_GH94_2200_MONOMER or MetaCyc_GH94_208_MONOMER
   KEGG R01518

26. ATP:D-fructose-6-phosphate 1-phosphotransferase, EC 2.7.1.11
   H(+) + D-fructofuranose 1,6-bisphosphate(4-) + ADP ⇌ ATP + beta-D-fructofuranose 6-phosphate(2-)  (intracellular)
   Genes: Rpic_4388 or Rpic_2266 or MetaCyc_GH94_4446_MONOMER
   KEGG R00756, R04779

27. D-Fructose-1,6-bisphosphate 1-phosphohydrolase, EC 3.1.3.11
   H2O + D-fructofuranose 1,6-bisphosphate(4-) ⇌ beta-D-fructofuranose 6-phosphate(2-) + phosphate  (intracellular)
   Genes: Rpic_2266 or Rpic_4388 or MetaCyc_GH94_2297_MONOMER
   KEGG R00762, R04780

28. alpha-D-Glucose 6-phosphate ketol-isomerase, EC 5.3.1.9
   beta-D-fructofuranose 6-phosphate(2-) ⇌ alpha-D-glucose 6-phosphate(2-)  (intracellular)
   Genes: Rpic_1861 or MetaCyc_GH94_1880_MONOMER
   KEGG R02740

29. alpha-D-Glucose 1-phosphate 1,6-phosphomutase, EC 5.4.2.10, 5.4.2.2, 5.4.2.5, 5.4.2.6, 5.4.2.8
   alpha-D-glucose 6-phosphate(2-) ⇌ alpha-D-glucose 1-phosphate(2-)  (intracellular)
   Genes: Rpic_0641 or MetaCyc_GH94_642_MONOMER
   KEGG R00959

30. alpha-D-Glucose 6-phosphate ketol-isomerase, EC 5.1.3.15, 5.3.1.9
   alpha-D-glucose 6-phosphate(2-) ⇌ beta-D-glucose 6-phosphate(2-)  (intracellular)
   Genes: Rpic_1861
   KEGG R02739

31. D-glucose-6-phosphate aldose-ketose-isomerase, EC 5.3.1.9
   beta-D-fructofuranose 6-phosphate(2-) ⇌ beta-D-glucose 6-phosphate(2-)  (intracellular)
   Genes: Rpic_1861 or MetaCyc_GH94_1880_MONOMER
   KEGG R00771, R03321

32. ATP:beta-D-glucose 6-phosphotransferase, EC 2.7.1.1, 2.7.1.2
   H(+) + beta-D-glucose 6-phosphate(2-) + ADP ⇌ beta-D-glucose + ATP  (intracellular)
   Genes: Rpic_4865 or MetaCyc_GH94_4928_MONOMER
   KEGG R01600

33. D-glucose 1-epimerase, EC 5.1.3.3
   beta-D-glucose ⇌ alpha-D-glucose  (intracellular)
   Genes: Rpic_4072
   KEGG R01602

34. ATP:alpha-D-glucose 6-phosphotransferase, EC 2.7.1.1, 2.7.1.2
   H(+) + alpha-D-glucose 6-phosphate(2-) + ADP ⇌ ATP + alpha-D-glucose  (intracellular)
   Genes: Rpic_4865
   KEGG R01786

35. alpha-D-Glucose 6-phosphate phosphohydrolase, EC 3.1.3.9
   H2O + alpha-D-glucose 6-phosphate(2-) ⇌ phosphate + alpha-D-glucose  (intracellular)
   Genes: Rpic_4865
   KEGG R01788

36. Polyphosphate:D-glucose 6-phosphotransferase, EC 2.7.1.63
   an oligophosphate + alpha-D-glucose ⇌ an oligophosphate + alpha-D-glucose 6-phosphate(2-)  (intracellular)
   Genes: Rpic_4865
   KEGG R02189

37. Polyphosphate:D-glucose 6-phosphotransferase, EC 2.7.1.63
   beta-D-glucose + an oligophosphate ⇌ an oligophosphate + beta-D-glucose 6-phosphate(2-)  (intracellular)
   Genes: Rpic_4865
   KEGG R02187

38. ADP:D-glucose 6-phosphotransferase, EC 2.7.1.147
   H(+) + AMP + beta-D-glucose 6-phosphate(2-) ⇌ beta-D-glucose + ADP  (intracellular)
   Genes: Rpic_4865
   KEGG R09086

39. ADP:D-glucose 6-phosphotransferase, EC 2.7.1.147
   H(+) + AMP + alpha-D-glucose 6-phosphate(2-) ⇌ ADP + alpha-D-glucose  (intracellular)
   Genes: Rpic_4865
   KEGG R09085

40. ADP:D-fructose-6-phosphate 1-phosphotransferase, EC 2.7.1.146
   H(+) + AMP + D-fructofuranose 1,6-bisphosphate(4-) ⇌ ADP + beta-D-fructofuranose 6-phosphate(2-)  (intracellular)
   Genes: Rpic_2266 or Rpic_4388
   KEGG R05805, R09084

41. ATP:3-phospho-D-glycerate 1-phosphotransferase, EC 2.7.2.3
   3-phosphonato-D-glyceroyl phosphate(4-) + ADP ⇌ 3-phospho-D-glycerate + ATP  (intracellular)
   Genes: Rpic_0491 or MetaCyc_GH94_492_MONOMER
   KEGG R01512

Genes: Rpic_0493, MetaCyc_GH94_3792_MONOMER, MetaCyc_GH94_494_MONOMER, Rpic_2498, Rpic_2566, MetaCyc_GH94_4509_MONOMER, MetaCyc_GH94_4564_MONOMER, MetaCyc_GH94_4681_MONOMER, MetaCyc_GH94_1356_MONOMER, MetaCyc_GH94_2534_MONOMER, MetaCyc_GH94_2603_MONOMER, Rpic_0535, Rpic_4437, Rpic_2494, MetaCyc_GH94_3857_MONOMER, Rpic_1947, Rpic_4645, Rpic_4646, Rpic_1228, Rpic_2227, Rpic_2228, Rpic_1099, Rpic_1944, Rpic_1946, Rpic_4647, MetaCyc_GH94_1971_MONOMER, MetaCyc_GH94_4708_MONOMER, Rpic_0492, Rpic_3482, Rpic_1055, Rpic_1298, Rpic_3805, Rpic_4390, MetaCyc_GH94_493_MONOMER, MetaCyc_GH94_3539_MONOMER, Rpic_0972, MetaCyc_GH94_984_MONOMER, Rpic_0209, Rpic_0374, Rpic_2170, MetaCyc_GH94_4776_MONOMER, MetaCyc_GH94_375_MONOMER, MetaCyc_GH94_2200_MONOMER, MetaCyc_GH94_208_MONOMER, Rpic_2988, MetaCyc_GH94_3027_MONOMER, Rpic_2216, MetaCyc_GH94_2247_MONOMER, Rpic_4388, Rpic_2266, MetaCyc_GH94_4446_MONOMER, MetaCyc_GH94_2297_MONOMER, Rpic_1861, MetaCyc_GH94_1880_MONOMER, Rpic_0641, MetaCyc_GH94_642_MONOMER, Rpic_4865, MetaCyc_GH94_4928_MONOMER, Rpic_4072, Rpic_1097, Rpic_1098, Rpic_0491, MetaCyc_GH94_492_MONOMER, Rpic_3739, Rpic_2572, MetaCyc_GH94_3797_MONOMER, Rpic_2099, Rpic_3974, Rpic_4143, Rpic_4644, MetaCyc_GH94_4707_MONOMER, MetaCyc_GH94_2129_MONOMER